Threonine and Lysine Metabolism in an organism or community that the file does not name
Subsystem of ZS_bin_9_pep (JianfengLiu1/Biohydrogen_GEMs_iMeta), a genome-scale metabolic model of an organism or community that the file does not name. It holds 13 reactions and 9 genes.
The model file names no subsystems; reactions are grouped by the subsystem or pathway that their identifiers have in BiGG, VMH, KEGG or MetaCyc, so a group may be only a fragment of its pathway.

reaction | equation | compartment | EC | gene rule | PMID
Aspartate kinase | L-Aspartate + ATP ⇌ 4-Phospho-L-aspartate + ADP | cytosol | 2.7.2.4 | ZS_bin_9_GM001019 | -
Aspartate-semialdehyde dehydrogenase | L-Aspartate 4-semialdehyde + NADP+ + Phosphate ⇌ 4-Phospho-L-aspartate + H+ + NADPH | cytosol | 1.2.1.11 | ZS_bin_9_GM001413 | -
L-allo-threonine dehydrogenase | L-Allo-threonine + NADP+ ⇌ L-2-Amino-3-oxobutanoate + H+ + NADPH | cytosol | 1.1.1.381 | ZS_bin_9_GM000855 | -
Homoserine dehydrogenase (NADPH) | L-Homoserine + NADP+ ⇌ L-Aspartate 4-semialdehyde + H+ + NADPH | cytosol | 1.1.1.3 | ZS_bin_9_GM001019 | -
Dihydrodipicolinate synthase | L-Aspartate 4-semialdehyde + Pyruvate → 2,3-Dihydrodipicolinate + 2 H2O + H+ | cytosol | - | ZS_bin_9_GM001657 | -
Dihydrodipicolinate reductase (NADPH) | 2,3-Dihydrodipicolinate + H+ + NADPH → NADP+ + 2,3,4,5-Tetrahydrodipicolinate | cytosol | 1.3.1.26 | ZS_bin_9_GM001781 | -
Tetrahydrodipicolinate succinylase | H2O + Succinyl-CoA + 2,3,4,5-Tetrahydrodipicolinate → CoA + N-Succinyl-2-L-amino-6-oxoheptanedioate | cytosol | 2.3.1.117 | ZS_bin_9_GM000869 | -
Succinyldiaminopimelate transaminase | 2-Oxoglutarate + N-Succinyl-LL-2,6-diaminoheptanedioate ⇌ L-Glutamate + N-Succinyl-2-L-amino-6-oxoheptanedioate | cytosol | 2.6.1.17 | - | -
Succinyl-diaminopimelate desuccinylase | H2O + N-Succinyl-LL-2,6-diaminoheptanedioate → LL-2,6-Diaminoheptanedioate + Succinate | cytosol | 3.5.1.18 | - | -
Diaminopimelate epimerase | LL-2,6-Diaminoheptanedioate ⇌ Meso-2,6-Diaminoheptanedioate | cytosol | 5.1.1.7 | - | -
L-allo-Threonine Aldolase | L-Allo-threonine → Acetaldehyde + Glycine | cytosol | - | ZS_bin_9_GM001071 or ZS_bin_9_GM001357 | -
Threonine synthase | H2O + O-Phospho-L-homoserine → Phosphate + L-Threonine | cytosol | 4.2.3.1 | ZS_bin_9_GM000995 | -
Threonine aldolase | L-Threonine → Acetaldehyde + Glycine | cytosol | 4.1.2.48, 4.1.2.5 | ZS_bin_9_GM001071 or ZS_bin_9_GM001357 | -